Degradation of aromatic compounds - Vicugna pacos (alpaca)
KEGG pathway vpc01220
Organism: Vicugna pacos (alpaca) (Eukaryotes > Animals > Mammals > Artiodactyla)
The steps and any description are KEGG's general ones. This genome's genes are matched to them by orthology.
Class: Pathway map

[Reactions]
- epsilon-Caprolactone => 6-Hydroxyhexanoic acid. epsilon-Caprolactone + H2O <=> 6-Hydroxyhexanoic acid (R03751, EC 3.1.1.17). Catalysed by gluconolactonase: RGN (102526474).
- 6-Hydroxyhexanoic acid => Adipate semialdehyde. 6-Hydroxyhexanoic acid + NADP+ <=> Adipate semialdehyde + NADPH + H+ (R05231, EC 1.1.1.2). Catalysed by alcohol dehydrogenase (NADP+): AKR1A1 (102533542).
- 1-Hydroxymethylnaphthalene => 1-Naphthaldehyde. 1-Hydroxymethylnaphthalene + NAD+ <=> 1-Naphthaldehyde + NADH + H+ (R06917, EC 1.1.1.1). Catalysed by S-(hydroxymethyl)glutathione dehydrogenase / alcohol dehydrogenase: ADH5 (102529584).
- (2-Naphthyl)methanol => 2-Naphthaldehyde. (2-Naphthyl)methanol + NAD+ <=> 2-Naphthaldehyde + NADH + H+ (R06927, EC 1.1.1.1). Catalysed by S-(hydroxymethyl)glutathione dehydrogenase / alcohol dehydrogenase: ADH5.
